AGORA2 Escherichia coli G58 1: N-glycan degradation
Organism: Escherichia coli G58 1
6 reactions and 6 genes.

1. CMP-N-acetylneuraminate:alpha-N-acetylneuraminyl-2,3-beta-D-galactoside alpha-2,8-N-acetylneuraminyltransferase
   CMP-N-acetyl-beta-neuraminate(2-) + alpha-N-acetylneuraminosyl-(2->3)-beta-D-galactosyl-(1->4)-beta-D-glucosylceramide(1-) <=> CMP + GD3 + H+  (cytosol)
   Genes: BE95_RS18850

2. CMP-N-acetylneuraminate:alpha-N-acetylneuraminyl-2,3-beta-D-galactoside alpha-2,8-N-acetylneuraminyltransferase
   alpha-N-Acetylneuraminyl-2,3-beta-D-galactosyl-R + CMP-N-acetyl-beta-neuraminate(2-) <=> alpha-N-Acetylneuraminyl-2,8-alpha-N-acetylneuraminyl-2,3-beta-D- galactosyl-R + CMP + H+  (cytosol)
   Genes: BE95_RS18850

3. Acylneuraminyl hydrolase
   N-acetylneuraminate + GT1b <=> GQ1 + H2O  (cytosol)
   Genes: WP_000871462.1

4. Acylneuraminyl hydrolase
   N-acetylneuraminate + D-galactosyl-N-acylsphingosine + H+ <=> N-Acetylneuraminyl-Galactosylceramide + H2O  (cytosol)
   Genes: WP_000871462.1

5. D-Galactosyl-N-acetyl-D-galactosaminyl-(N-acetylneuraminyl)-D- galactosyl-D-glucosylceramide galactohydrolase
   ganglioside GM1 + H2O <=> N-Acetyl-D-galactosaminyl-1,4-beta-N-acetylneuraminyl-2,3-alpha-D- galactosyl-1,4-beta-D-glucosylceramide + D-Galactose  (cytosol)
   Genes: BE95_RS19190 or WP_000177906.1

6. UDP-alpha-D-galactose:D-galactosyl-(1->4)-beta-D-glucosyl-R 3-beta-galactosyltransferase
   D-Galactosyl-1,4-beta-D-glucosyl-R + UDP-D-galactose(2-) <=> D-Galactosyl-1,3-beta-D-galactosyl-1,4-beta-D-glucosyl-R + H+ + UDP  (cytosol)
   Genes: BE95_RS20060 or WP_000139654.1

Genes: BE95_RS18850, WP_000871462.1, BE95_RS19190, WP_000177906.1, BE95_RS20060, WP_000139654.1